KBase model GCF_000018145.1: Porphyrin and chlorophyll metabolism
Organism: Dinoroseobacter shibae DFL 12 = DSM 16493
46 reactions and 41 genes.
The model file names no subsystems; reactions are grouped by the subsystem or pathway that their identifiers have in BiGG, VMH, KEGG or MetaCyc, so a group may be only a fragment of its pathway.

- 4 H+ + UroporphyrinogenI ⇌ 4 CO2 + CoproporphyrinogenI in the cytosol. Uroporphyrinogen I carboxy-lyase (EC 4.1.1.37), encoded by DSHI_RS13735. KEGG R04972.
- S-Adenosyl-L-methionine + Precorrin 2 ⇌ S-Adenosyl-homocysteine + H+ + Precorrin 3A in the cytosol. S-Adenosyl-L-methionine:precorrin-4 C20-methyltransferase (EC 2.1.1.130), encoded by DSHI_RS00865. KEGG R03948.
- S-Adenosyl-L-methionine + Cobalt-precorrin 4 ⇌ S-Adenosyl-homocysteine + H+ + Cobalt-precorrin 5 in the cytosol. cobalt-precorrin-4 methyltransferase (EC 2.1.1.133), encoded by DSHI_RS00875. KEGG R05810.
- S-Adenosyl-L-methionine + Precorrin 4 ⇌ S-Adenosyl-homocysteine + H+ + Precorrin 5 in the cytosol. S-adenosyl-L-methionine:precorrin-4 C11 methyltransferase (EC 2.1.1.133), encoded by DSHI_RS00875. KEGG R05181.
- S-Adenosyl-L-methionine + Precorrin 3B ⇌ S-Adenosyl-homocysteine + 2 H+ + Precorrin 4 in the cytosol. S-Adenosyl-L-methionine:precorrin-3B C17-methyltransferase (EC 2.1.1.131), encoded by DSHI_RS00870. KEGG R05180.
- S-Adenosyl-L-methionine + Cobalt-precorrin 3 ⇌ S-Adenosyl-homocysteine + Cobalt-precorrin 4 in the cytosol. precorrin-3B C17-methyltransferase (EC 2.1.1.131), encoded by DSHI_RS00870. KEGG R05809.
- S-Adenosyl-L-methionine + Mg-protoporphyrin IX ⇌ S-Adenosyl-homocysteine + Mg-Protoporphyrin IX 13-monomethyl ester in the cytosol. S-adenosyl-L-methionine:magnesium-protoporphyrin-IX O-methyltransferase (EC 2.1.1.11), encoded by DSHI_RS17905. KEGG R04237.
- NADPH + O2 + H+ + Mg-Protoporphyrin IX 13-monomethyl ester ⇌ H2O + NADP + 13(1)-Hydroxy-Mg-protoporphyrin IX 13-monomethyl ester in the cytosol. magnesium-protoporphyrin-IX 13-monomethyl ester,NADPH:oxygen oxidoreductase (hydroxylating) (EC 1.14.13.81), encoded by DSHI_RS17935. KEGG R06265.
- NADPH + O2 + H+ + 13(1)-Hydroxy-Mg-protoporphyrin IX 13-monomethyl ester ⇌ 2 H2O + NADP + 13(1)-Oxo-Mg-protoporphyrin IX 13-monomethyl ester in the cytosol. magnesium-protoporphyrin-IX 13-monomethyl ester,NADPH:oxygen oxidoreductase (hydroxylating) (EC 1.14.13.81), encoded by DSHI_RS17935. KEGG R06266.
- NADPH + O2 + 13(1)-Oxo-Mg-protoporphyrin IX 13-monomethyl ester ⇌ 2 H2O + NADP + Divinylprotochlorophyllide in the cytosol. magnesium-protoporphyrin-IX 13-monomethyl ester,NADPH:oxygen oxidoreductase (hydroxylating) (EC 1.14.13.81), encoded by DSHI_RS17935. KEGG R06267.
- NADP + Divinyl chlorophyllide a ⇌ NADPH + H+ + Divinylprotochlorophyllide in the cytosol. chlorophyllide-a:NADP+ 7,8-oxidoreductase (EC 1.3.1.33), encoded by DSHI_RS20875. KEGG R06286.
- 2 H+ + Divinylprotochlorophyllide ⇌ Protochlorophyllide in the cytosol. rxn04158, encoded by DSHI_RS13380. KEGG R06271.
- H2O + ATP + H+ + Protochlorophyllide ⇌ ADP + Phosphate + Chlorophyllide in the cytosol. ATP-dependent ferredoxin:protochlorophyllide-a 7,8-oxidoreductase (EC 1.18.-.-, 1.3.7.7), encoded by DSHI_RS17885 or DSHI_RS17890 or DSHI_RS17900. KEGG R06282.
- H+ + Chlorophyllide + Phytyl diphosphate ⇌ PPi + Chlorophyll a in the cytosol. chlorophyllide-a:phytyl-diphosphate phytyltransferase (EC 2.5.1.62), encoded by DSHI_RS17865. KEGG R06284.
- NADP + Chlorophyllide ⇌ NADPH + H+ + Protochlorophyllide in the cytosol. Chlorophyllide-a:NADP+ 7,8-oxidoreductase (EC 1.3.1.33), encoded by DSHI_RS20875. KEGG R03845.
- 2 5-Aminolevulinate → 2 H2O + H+ + Porphobilinogen in the cytosol. 5-aminolevulinate hydro-lyase (adding 5-aminolevulinate and cyclizing; porphobilinogen-forming) (EC 4.2.1.24), encoded by DSHI_RS07955. KEGG R00036.
- H2O + 4 Porphobilinogen → 4 NH3 + Hydroxymethylbilane in the cytosol. porphobilinogen:(4-[2-carboxyethyl]-3-[carboxymethyl]pyrrol-2-yl)methyltransferase (hydrolysing) (EC 2.5.1.61, 4.3.1.8), encoded by DSHI_RS13730. KEGG R00084.
- Hydroxymethylbilane ⇌ H2O + UroporphyrinogenIII in the cytosol. Hydroxymethylbilane hydro-lyase(cyclizing) (EC 4.2.1.75), encoded by DSHI_RS17300. KEGG R03165.
- 4 H+ + UroporphyrinogenIII ⇌ 4 CO2 + CoproporphyrinogenIII in the cytosol. Uroporphyrinogen-III carboxy-lyase (EC 4.1.1.37), encoded by DSHI_RS13735. KEGG R03197.
- 2 S-Adenosyl-L-methionine + CoproporphyrinogenIII ⇌ 2 CO2 + 2 L-Methionine + ProtoporphyrinogenIX + 2 5'-Deoxyadenosine in the cytosol. coproporphyrinogen-III:S-adenosyl-L-methionine oxidoreductase(decarboxylating) (EC 1.3.98.3, 1.3.99.22), encoded by DSHI_RS03370 and DSHI_RS02740. KEGG R06895.
- O2 + 2 H+ + CoproporphyrinogenIII ⇌ 2 H2O + 2 CO2 + ProtoporphyrinogenIX in the cytosol. Coproporphyrinogen:oxygen oxidoreductase(decarboxylating) (EC 1.3.3.3), encoded by DSHI_RS03450. KEGG R03220.
- 3 O2 + 2 ProtoporphyrinogenIX → 6 H2O + 2 Protoporphyrin in the cytosol. Protoporphyrinogen-IX:oxygen oxidoreductase (EC 1.3.3.4), no gene assigned. KEGG R03222.
- H2O + ATP + Mg + Protoporphyrin ⇌ ADP + Phosphate + 3 H+ + Mg-protoporphyrin IX in the cytosol. Magnesium-protoporphyrin IX chelatase (EC 6.6.1.1), encoded by DSHI_RS17725 or DSHI_RS17895 or DSHI_RS17730. KEGG R03877.
- Protoporphyrin + Fe2+ ⇌ Heme + 2 H+ in the cytosol. protoheme ferro-lyase (protoporphyrin-forming) (EC 4.99.1.1), encoded by DSHI_RS17705. KEGG R00310.
- H2O + Heme + Farnesyldiphosphate ⇌ PPi + H+ + hemeO in the cytosol. protoheme IX farnesyltransferase (EC 2.5.1.-), encoded by DSHI_RS05830. KEGG R07411.
- H+ + L-Threonine phosphate → CO2 + (R)-1-Aminopropan-2-yl phosphate in the cytosol. L-threonine-O-3-phosphate carboxy-lyase (EC 4.1.1.81), encoded by DSHI_RS00825. KEGG R06530.
- ATP + (R)-1-Aminopropan-2-yl phosphate + Adenosylcobyric acid ⇌ ADP + Phosphate + H+ + Adenosyl cobinamide phosphate in the cytosol. adenosylcobyric acid:(R)-1-aminopropan-2-yl phosphate ligase (EC 6.3.1.10), encoded by DSHI_RS00820. KEGG R06529.
- ATP + Adenosyl cobinamide ⇌ ADP + H+ + Adenosyl cobinamide phosphate in the cytosol. Adenosyl cobinamide kinase (EC 2.7.1.156), encoded by DSHI_RS15110. KEGG R05221.
- GTP + Adenosyl cobinamide phosphate ⇌ PPi + H+ + Adenosylcobinamide-GDP in the cytosol. Adenosyl cobinamide phosphate guanyltransferase (EC 2.7.7.62), encoded by DSHI_RS15110. KEGG R05222.
- alpha-Ribazole + Adenosylcobinamide-GDP ⇌ H+ + GMP + Calomide in the cytosol. Adenosylcobalamin 5'-phosphate synthase (EC 2.7.8.26), encoded by DSHI_RS04025. KEGG R05223.
- GTP + Adenosyl cobinamide ⇌ GDP + H+ + Adenosyl cobinamide phosphate in the cytosol. rxn04413 (EC 2.7.1.156), encoded by DSHI_RS15110. KEGG R06558.
- 2 H+ + Cobalt-precorrin 8 ⇌ Cobyrinate in the cytosol. precorrin-8X methylmutase (EC 5.4.1.2, 5.4.99.60), encoded by DSHI_RS00855. KEGG R05814.
- H2O + ATP + Co2+ + Hydrogenobyrinate diamide ⇌ ADP + Phosphate + 2 H+ + Cob(II)yrinate diamide in the cytosol. hydrogenobyrinic-acid-a,c-diamide:cobalt cobalt-ligase (ADP-forming) (EC 6.6.1.2), encoded by DSHI_RS13765 or DSHI_RS13805. KEGG R05227.
- FMNH2 + 2 Cob(II)yrinate diamide ⇌ FMN + 3 H+ + 2 Cob(I)yrinate diamide in the cytosol. cob(II)yrinic acid-a,c-diamide:FMN oxidoreductase (EC 1.16.8.1), encoded by DSHI_RS01740. KEGG R05218.
- ATP + H+ + Cob(I)yrinate diamide ⇌ Triphosphate + Adenosyl cobyrinate diamide in the cytosol. ATP:cob(I)yrinic acid-a,c-diamide Cobeta-adenosyltransferase (EC 2.5.1.17), encoded by DSHI_RS00780. KEGG R05220.
- ATP + H+ + Cobinamide ⇌ Triphosphate + Adenosyl cobinamide in the cytosol. ATP:cobinamide Cobeta-adenosyltransferase (EC 2.5.1.17), encoded by DSHI_RS00780. KEGG R07268.
- ATP + 1-Aminopropan-2-ol + Adenosylcobyric acid ⇌ ADP + Phosphate + H+ + Adenosyl cobinamide in the cytosol. adenosylcobyric acid:(R)-1-aminopropan-2-ol ligase (ADP-forming) (EC 6.3.1.10), encoded by DSHI_RS00820. KEGG R07302.
- 4 H2O + 4 ATP + 4 L-Glutamine + Adenosyl cobyrinate diamide ⇌ 4 ADP + 4 Phosphate + 4 L-Glutamate + 4 H+ + Adenosylcobyric acid in the cytosol. adenosylcobyric acid synthase (glutamine-hydrolysing) (EC 6.3.5.10), encoded by DSHI_RS10665. KEGG R05225.
- ATP + L-Glutamate + tRNA-Glu → PPi + AMP + H+ + L-Glutamyl-tRNA-Glu in the cytosol. L-Glutamate:tRNA(Glu) ligase (AMP-forming) (EC 6.1.1.17, 6.1.1.24), encoded by DSHI_RS09200. KEGG R05578.
- Nicotinate ribonucleotide + Dimethylbenzimidazole ⇌ H+ + Niacin + alpha-Ribazole 5'-phosphate in the cytosol. Nicotinate-nucleotide:dimethylbenzimidazole phospho-D-ribosyltransferase (EC 2.4.2.21), encoded by DSHI_RS04030. KEGG R04148.
- H2O + alpha-Ribazole 5'-phosphate → Phosphate + alpha-Ribazole in the cytosol. alpha-ribazole 5-phosphate phosphatase (EC 3.1.3.73), no gene assigned. KEGG R04594.
- 2 H+ + Siroheme ⇌ Sirohydrochlorin + Fe2+ in the cytosol. S-Adenosyl-L-methionine:uroporphyrin-III C-methyltransferase (EC 4.99.1.4), encoded by DSHI_RS05900 and DSHI_RS08505. KEGG R02864.
- Co2+ + Sirohydrochlorin ⇌ 2 H+ + Cobalt-precorrin 2 in the cytosol. sirohydrochlorin cobalt-lyase (EC 4.99.1.3), encoded by DSHI_RS00850. KEGG R05807.
- O2 + 4 H+ + 4 Fe2+ ⇌ 2 H2O + 4 fe3 in the cytosol. Fe(II):oxygen oxidoreductase (EC 1.16.3.1), encoded by DSHI_RS19370 and DSHI_RS21190 and DSHI_RS19725. KEGG R00078.
- 3 H+ + Precorrin 8 ⇌ Hydrogenobyrinate in the cytosol. Precorrin 8X 11,12-methylmutase (EC 5.4.1.2, 5.4.99.61), encoded by DSHI_RS00855. KEGG R05177.
- NAD + Precorrin 2 → NADH + 2 H+ + Sirohydrochlorin in the cytosol. S-Adenosyl-L-methionine:uroporphyrin-III C-methyltransferase (EC 1.3.1.76), no gene assigned. KEGG R03947.

Genes: DSHI_RS17725, DSHI_RS17895, DSHI_RS17730, DSHI_RS13735, DSHI_RS17885, DSHI_RS17890, DSHI_RS17900, DSHI_RS00875, DSHI_RS00820, DSHI_RS00865, DSHI_RS13730, DSHI_RS17300, DSHI_RS00780, DSHI_RS17865, DSHI_RS09200, DSHI_RS07955, DSHI_RS00825, DSHI_RS15110, DSHI_RS10665, DSHI_RS20875, DSHI_RS00855, DSHI_RS17935, DSHI_RS03370, DSHI_RS02740, DSHI_RS05830, DSHI_RS00850, DSHI_RS13765, DSHI_RS13805, DSHI_RS01740, DSHI_RS03450, DSHI_RS04025, DSHI_RS00870, DSHI_RS19370, DSHI_RS21190, DSHI_RS19725, DSHI_RS04030, DSHI_RS05900, DSHI_RS08505, DSHI_RS13380, DSHI_RS17705, DSHI_RS17905